One subsystem of Path2Models BMID000000141954, a genome-scale metabolic model of Salmonella typhimurium (strain 4/74): 1 reaction and 4 genes.
The model assigns no subsystems; reactions are grouped by the KEGG pathway of their KEGG reaction, so a group may be only a fragment of its pathway. Arrows are two-way because the pipeline did not curate directions.

- H2O + dTDP-4-dehydro-6-deoxy-alpha-D-glucose <-> dTDP-alpha-D-glucose in the intracellular. dTDPglucose 4,6-hydro-lyase (EC 4.2.1.46), encoded by STM474_2182 or STM474_4100 or MetaCyc_GH9O_931_MONOMER or MetaCyc_GH9O_4857_MONOMER.

Genes: STM474_2182, STM474_4100, MetaCyc_GH9O_931_MONOMER, MetaCyc_GH9O_4857_MONOMER

Subsystem: Biosynthesis of vancomycin group antibiotics